One subsystem of AGORA2 Staphylococcus epidermidis NIH04008, a genome-scale metabolic model of Staphylococcus epidermidis NIH04008, version 2.01: 14 reactions and 21 genes.

- 2 Acetyl-CoA <-> Acetoacetyl-CoA + CoA in the cytosol. Acetyl Coenzyme A C-Acetyltransferase (EC 2.3.1.9), encoded by (HMPREF9972_RS06295 or HMPREF9972_RS10410) or (HMPREF9972_RS06295 or HMPREF9972_RS10410 or WP_002484642.1). Rhea 21039; KEGG R00238; MetaNetX MNXR95194.
- 2-aminomuconate(2-) + H2O + H+ + NADPH -> 2-oxoadipate(2-) + NADP+ + Ammonium in the cytosol. 2-Aminomuconate Reductase (EC 1.5.1.-), encoded by WP_002438089.1. KEGG R01938; MetaNetX MNXR95807.
- chorismate + L-glutamine -> anthranilate + L-glutamate + H+ + Pyruvate in the cytosol. anthranilate synthase (EC 4.1.3.27), encoded by 979222.3.1284_2.peg or 979222.3.1285_1.peg. MetaNetX MNXR32743.
- anthranilate + 5-Phospho-alpha-D-ribose 1-diphosphate -> Diphosphate + N-(5-Phospho-D-ribosyl)anthranilate in the cytosol. anthranilate phosphoribosyltransferase (EC 2.4.2.18), encoded by 979222.3.1283_5.peg. MetaNetX MNXR68365.
- N-(5-Phospho-D-ribosyl)anthranilate <-> 1-(2-Carboxyphenylamino)-1-deoxy-D-ribulose 5-phosphate in the cytosol. phosphoribosylanthranilate isomerase (EC 5.3.1.24), encoded by 979222.3.1281_6.peg. MetaNetX MNXR4422.
- 1-(2-Carboxyphenylamino)-1-deoxy-D-ribulose 5-phosphate + H+ -> C-(3-Indolyl)-glycerol 3-phosphate + CO2 + H2O in the cytosol. indole-3-glycerol-phosphate synthase (EC 4.1.1.48), encoded by 979222.3.1282_9.peg. MetaNetX MNXR3091.
- C-(3-Indolyl)-glycerol 3-phosphate + L-serine -> Glyceraldehyde 3-phosphate + H2O + L-tryptophan in the cytosol. tryptophan synthase (indoleglycerol phosphate) (EC 4.2.1.20), encoded by 979222.3.1278_10.peg or 979222.3.1279_10.peg or 979222.3.1280_11.peg. MetaNetX MNXR7565.
- C-(3-Indolyl)-glycerol 3-phosphate <-> Glyceraldehyde 3-phosphate + Indole in the cytosol. (1S,2R)-1-C-(indol-3-yl)glycerol 3-phosphate (EC 4.2.1.20), encoded by (unknown gene and HMPREF9972_RS06510) or HMPREF9972_RS09520. MetaNetX MNXR9546.
- Indole + L-serine -> H2O + L-tryptophan in the cytosol. tryptophan synthase (indole) (EC 4.2.1.122, 4.2.1.20), encoded by (unknown gene and HMPREF9972_RS06510) or HMPREF9972_RS09520.
- chorismate + Ammonium -> anthranilate + H2O + H+ + Pyruvate in the cytosol. anthranilate synthase 2 (EC 4.1.3.27), encoded by HMPREF9972_RS06530 and HMPREF9972_RS06535. MetaNetX MNXR81688.
- 5-(beta-Formylethyl)-4,6-dihydroxypicolinate + H2O + NADP+ <-> 5-(beta-Carboxyethyl)-4,6-dihydroxypicolinate + 2 H+ + NADPH in the cytosol. 5-(2-Formylethyl)-4,6-dihydroxypicolinate: NADP+ Oxidoreductase, encoded by HMPREF9972_RS07325 or EQW00_RS07295.
- 5-(beta-Formylethyl)-4,6-dihydroxypicolinate + H2O + NAD+ <-> 5-(beta-Carboxyethyl)-4,6-dihydroxypicolinate + 2 H+ + NADH in the cytosol. 5-(2-Formylethyl)-4,6-dihydroxypicolinate: NAD+ Oxidoreductase, encoded by EQW00_RS07295 or HMPREF9972_RS07325.
- 2 3-hydroxyanthranilate + 4 O2 -> Cinnavalininate + 2 Hydrogen peroxide + 4 H+ + 2 superoxide in the cytosol. Catalase (EC 1.11.1.6), encoded by WP_002504548.1 or HMPREF9972_RS01900. KEGG R02670.
- cis,cis-2-amino-3-(3-oxoprop-1-enyl)but-2-enedioate + H+ -> 2-aminomuconate 6-semialdehyde(1-) + CO2 in the cytosol. Picolinic Acid Decarboxylase (EC 4.1.1.45), encoded by WP_002469572.1. Rhea 16560; KEGG R04323; MetaNetX MNXR102410.

Genes: HMPREF9972_RS06295, HMPREF9972_RS10410, WP_002484642.1, WP_002438089.1, 979222.3.1283_5.peg, 979222.3.1284_2.peg, 979222.3.1285_1.peg, HMPREF9972_RS06530, HMPREF9972_RS06535, HMPREF9972_RS07325, EQW00_RS07295, WP_002504548.1, HMPREF9972_RS01900, 979222.3.1282_9.peg, WP_002469572.1, 979222.3.1281_6.peg, 979222.3.1278_10.peg, 979222.3.1279_10.peg, 979222.3.1280_11.peg, HMPREF9972_RS06510, HMPREF9972_RS09520

Subsystem: Tryptophan metabolism